Murein Biosynthesis in Escherichia coli str. K-12 substr. MG1655
Subsystem of iML1515 (Training Subset) (meilerlab/ChemGIME), a genome-scale metabolic model of Escherichia coli str. K-12 substr. MG1655. It holds 12 reactions and 19 genes.
The model file names no subsystems; reactions are grouped by the subsystem or pathway that their identifiers have in BiGG, VMH, KEGG or MetaCyc, so a group may be only a fragment of its pathway.

1. Murein polymerizing transglycosylase
   2 Undecaprenyl-diphospho-N-acetylmuramoyl-(N-acetylglucosamine)-L-ala-D-glu-meso-2,6-diaminopimeloyl-D-ala-D-ala [cytosol] → Two linked disacharide pentapeptide murein units (uncrosslinked, middle of chain) [periplasm] + 2 H+ [cytosol] + 2 Undecaprenyl diphosphate [cytosol]
   Genes: (murJ [b1069] and ftsW [b0089] and mtgA [b3208]) or (mrcA [b3396] and murJ [b1069] and ftsW [b0089]) or (pbpC [b2519] and murJ [b1069] and ftsW [b0089]) or (mrcB [b0149] and murJ [b1069] and ftsW [b0089])

2. Murein polymerizing transglycosylase 2 (three linked units)
   Two linked disacharide pentapeptide murein units (uncrosslinked, middle of chain) [periplasm] + Undecaprenyl-diphospho-N-acetylmuramoyl-(N-acetylglucosamine)-L-ala-D-glu-meso-2,6-diaminopimeloyl-D-ala-D-ala [cytosol] → Three linked disacharide pentapeptide murein units (uncrosslinked, middle of chain) [periplasm] + H+ [cytosol] + Undecaprenyl diphosphate [cytosol]
   Genes: (mrcB [b0149] and murJ [b1069] and ftsW [b0089]) or (murJ [b1069] and ftsW [b0089] and mtgA [b3208]) or (mrcA [b3396] and murJ [b1069] and ftsW [b0089]) or (pbpC [b2519] and murJ [b1069] and ftsW [b0089])

3. Murein crosslinking transpeptidase 1A:(A2pm->D-ala) (periplasm)
   Three linked disacharide pentapeptide murein units (uncrosslinked, middle of chain) → Three disacharide linked murein units (pentapeptide crosslinked tetrapeptide (A2pm->D-ala) tetrapeptide corsslinked tetrapeptide (A2pm->D-ala)) (middle of chain) + 2 D-Alanine  (periplasm)
   Genes: (mrdA [b0635] and ftsI [b0084] and mrcA [b3396]) or (mrdA [b0635] and ftsI [b0084] and mrcB [b0149])

4. Murein D,D-carboxypeptidase (murein5px4px4p) (periplasm), EC 3.4.16.4
   H2O + Three disacharide linked murein units (pentapeptide crosslinked tetrapeptide (A2pm->D-ala) tetrapeptide corsslinked tetrapeptide (A2pm->D-ala)) (middle of chain) → Three disacharide linked murein units (tetrapeptide crosslinked tetrapeptide (A2pm->D-ala) & tetrapeptide corsslinked tetrapeptide (A2pm->D-ala)) (middle of chain) + D-Alanine  (periplasm)
   Genes: dacA [b0632] or dacB [b3182] or dacC [b0839] or dacD [b2010] or yfeW [b2430] or ampH [b0376]

5. Murein crosslinking transpeptidase 1A:(A2pm->D-ala) (periplasm)
   Two linked disacharide pentapeptide murein units (uncrosslinked, middle of chain) → Two disacharide linked murein units, pentapeptide crosslinked tetrapeptide (A2pm->D-ala) (middle of chain) + D-Alanine  (periplasm)
   Genes: (mrdA [b0635] and ftsI [b0084] and mrcA [b3396]) or (mrdA [b0635] and ftsI [b0084] and mrcB [b0149])

6. Murein L,D-carboxypeptidase (murein5px4p) (periplasm), EC 3.4.17.13
   H2O + Two disacharide linked murein units, pentapeptide crosslinked tetrapeptide (A2pm->D-ala) (middle of chain) → Two disacharide linked murein units, tripeptide crosslinked tetrapeptide (A2pm->D-ala) (middle of chain) + D-Alanyl-D-alanine  (periplasm)
   Genes: ldtD [b0925] or ldtA [b1990] or ldtC [b1113] or ldtE [b1678] or ldtB [b0819]

7. Murein crosslinking transpeptidase 1B:(A2pm->A2pm) (periplasm)
   Two linked disacharide pentapeptide murein units (uncrosslinked, middle of chain) → Two disacharide linked murein units, pentapeptide corsslinked tripeptide (A2pm->A2pm) (middle of chain) + D-Alanyl-D-alanine  (periplasm)
   Genes: ldtE [b1678] or ldtD [b0925]

8. Murein L,D-carboxypeptidase (murein5px3p) (periplasm), EC 3.4.17.13
   H2O + Two disacharide linked murein units, pentapeptide corsslinked tripeptide (A2pm->A2pm) (middle of chain) → Two disacharide linked murein units, tripeptide crosslinked tripeptide (A2pm->A2pm) (middle of chain) + D-Alanyl-D-alanine  (periplasm)
   Genes: ldtD [b0925] or ldtA [b1990] or ldtC [b1113] or ldtE [b1678] or ldtB [b0819]

9. Murein L,D-carboxypeptidase (murein5p5p) (periplasm), EC 3.4.17.13
   H2O + Two linked disacharide pentapeptide murein units (uncrosslinked, middle of chain) → Two linked disacharide pentapeptide and tripeptide murein units (uncrosslinked, middle of chain) + D-Alanyl-D-alanine  (periplasm)
   Genes: ldtC [b1113] or ldtE [b1678] or ldtB [b0819] or ldtD [b0925] or ldtA [b1990]

10. Murein D,D-carboxypeptidase (murein5p3p) (periplasm), EC 3.4.16.4
   H2O + Two linked disacharide pentapeptide and tripeptide murein units (uncrosslinked, middle of chain) → D-Alanine + Two linked disacharide tetrapeptide and tripeptide murein units (uncrosslinked, middle of chain)  (periplasm)
   Genes: dacA [b0632] or dacB [b3182] or dacC [b0839] or dacD [b2010] or yfeW [b2430] or ampH [b0376]

11. Murein L,D-carboxypeptidase (murein4p3p) (periplasm), EC 3.4.17.13
   Two linked disacharide tetrapeptide and tripeptide murein units (uncrosslinked, middle of chain) + H2O → Two linked disacharide tripeptide murein units (uncrosslinked, middle of chain) + D-Alanine  (periplasm)
   Genes: ldtC [b1113] or ldtB [b0819] or ldtA [b1990] or ldtE [b1678] or ldtD [b0925]

12. Murein D,D-carboxypeptidase (murein5p4p) (periplasm), EC 3.4.16.4
   Two linked disacharide pentapeptide and tetrapeptide murein units (uncrosslinked, middle of chain) + H2O → Two linked disacharide tetrapeptide murein units (uncrosslinked, middle of chain) + D-Alanine  (periplasm)
   Genes: dacA [b0632] or dacB [b3182] or dacC [b0839] or dacD [b2010] or yfeW [b2430] or ampH [b0376]